Peptostreptococcus_stomatis_DSM_17678 (opencobra/cobratoolbox): Cholesterol metabolism
Organism: Peptostreptococcus stomatis DSM 17678
4 reactions and 3 genes.

reaction | equation | compartment | EC | gene rule | PMID
DMATT: dimethylallyltranstransferase | Dimethylallyl diphosphate + Isopentenyl diphosphate → Diphosphate + Geranyl diphosphate | cytosol | 2.5.1.1 | unknown gene and g.2602.peg.627 and g.2602.peg.627 and g.2602.peg.627 | -
GRTT: geranyltranstransferase | Isopentenyl diphosphate + Geranyl diphosphate → Diphosphate + Farnesyl diphosphate | cytosol | 2.5.1.10 | (g.2602.peg.627 and g.2602.peg.627 and g.2602.peg.627 and unknown gene) or g.2602.peg.627 | -
FRTT: farnesyltranstransferase | Isopentenyl diphosphate + Farnesyl diphosphate → Diphosphate + 2-trans,6-trans,10-trans-geranylgeranyl diphosphate(3-) | cytosol | 2.5.1.29 | g.2602.peg.627 or g.2602.peg.9 | -
FT: farnesyltranstransferase (trans,trans,cis-geranylgeranyl diphosphate-generating) | Isopentenyl diphosphate + Farnesyl diphosphate → Diphosphate + trans,trans,cis-Geranylgeranyl diphosphate | cytosol | 2.5.1.- | g.2602.peg.605 | -

Genes: g.2602.peg.627, g.2602.peg.9, g.2602.peg.605